One subsystem of R_bromii_L263 (cumbof/muODE), a genome-scale metabolic model of an organism or community that the file does not name: 81 reactions and 15 genes.

reaction | equation | compartment | EC | gene rule | PMID
acetyl-CoA:phosphate acetyltransferase | Phosphate + Acetyl-CoA <-> CoA + Acetylphosphate | cytosol | 2.3.1.8 | NZ_DS480313_1_23 or NZ_DS480321_1_56 | -
ATP:D-glucose 6-phosphotransferase | D-Glucose + ATP -> H+ + ADP + D-glucose-6-phosphate | cytosol | 2.7.1.1, 2.7.1.2 | NZ_DS480318_1_105 | -
D-glucose-6-phosphate aldose-ketose-isomerase | D-glucose-6-phosphate <-> D-fructose-6-phosphate | cytosol | 5.3.1.9 | NZ_DS480325_1_51 | -
beta-D-Glucose 6-phosphate ketol-isomerase | beta-D-Glucose 6-phosphate <-> D-fructose-6-phosphate | cytosol | 5.3.1.9 | NZ_DS480325_1_51 | -
alpha-D-Glucose 6-phosphate ketol-isomerase | D-glucose-6-phosphate <-> beta-D-Glucose 6-phosphate | cytosol | 5.3.1.9 | NZ_DS480325_1_51 | -
2-phospho-D-glycerate hydro-lyase (phosphoenolpyruvate-forming) | 2-Phospho-D-glycerate <-> H2O + Phosphoenolpyruvate | cytosol | 4.2.1.11 | NZ_DS480316_1_55 or NZ_DS480323_1_42 | -
ATP:pyruvate 2-O-phosphotransferase | H+ + ADP + Phosphoenolpyruvate -> Pyruvate + ATP | cytosol | 2.7.1.40 | NZ_DS480312_1_308 | -
(S)-Lactate:NAD+ oxidoreductase | NAD + L-Lactate <-> H+ + Pyruvate + NADH | cytosol | 1.1.1.27 | NZ_DS480324_1_82 | -
(R)-Lactate:NAD+ oxidoreductase | NAD + D-Lactate <-> H+ + Pyruvate + NADH | cytosol | 1.1.1.28 | NZ_DS480323_1_117 | -
GTP:pyruvate 2-O-phosphotransferase | H+ + Phosphoenolpyruvate + GDP -> Pyruvate + GTP | cytosol | 2.7.1.40 | NZ_DS480312_1_308 | -
CTP:pyruvate 2-O-phosphotransferase | H+ + Phosphoenolpyruvate + CDP -> Pyruvate + CTP | cytosol | 2.7.1.40 | NZ_DS480312_1_308 | -
UTP:pyruvate 2-O-phosphotransferase | H+ + UDP + Phosphoenolpyruvate -> Pyruvate + UTP | cytosol | 2.7.1.40 | NZ_DS480312_1_308 | -
ITP:pyruvate 2-O-phosphotransferase | H+ + Phosphoenolpyruvate + IDP -> Pyruvate + ITP | cytosol | 2.7.1.40 | NZ_DS480312_1_308 | -
ITP:D-glucose 6-phosphotransferase | D-Glucose + ITP -> H+ + D-glucose-6-phosphate + IDP | cytosol | 2.7.1.1, 2.7.1.2 | NZ_DS480318_1_105 | -
ITP:D-fructose 6-phosphotransferase | ITP + D-Fructose -> H+ + IDP + D-fructose-6-phosphate | cytosol | 2.7.1.1, 2.7.1.2 | NZ_DS480318_1_105 | -
ITP:D-mannose 6-phosphotransferase | ITP + D-Mannose -> H+ + IDP + D-mannose-6-phosphate | cytosol | 2.7.1.1, 2.7.1.2 | NZ_DS480318_1_105 | -
ITP:D-glucosamine 6-phosphotransferase | ITP + GLUM -> H+ + IDP + D-Glucosamine phosphate | cytosol | 2.7.1.1, 2.7.1.2 | NZ_DS480318_1_105 | -
ITP:D-hexose 6-phosphotransferase | ITP + D-Hexose -> IDP + D-Hexose 6-phosphate | cytosol | 2.7.1.1, 2.7.1.2 | NZ_DS480318_1_105 | -
ITP:D-hexose 6-phosphotransferase | ITP + Sorbitol -> H+ + IDP + Sorbitol 6-phosphate | cytosol | 2.7.1.1, 2.7.1.2 | NZ_DS480318_1_105 | -
ITP:D-glucose 6-phosphotransferase | ITP + ALPHA-D-GLUCOSE -> H+ + IDP + 6-O-phosphonato-alpha-D-glucopyranose | cytosol | 2.7.1.1, 2.7.1.2 | NZ_DS480318_1_105 | -
alpha-D-Glucose 6-phosphate ketol-isomerase | 6-O-phosphonato-alpha-D-glucopyranose <-> 6-O-phosphonato-beta-D-fructofuranose | cytosol | 5.3.1.9 | NZ_DS480325_1_51 | -
ITP:D-glucose 6-phosphotransferase | beta-D-Glucose + ITP -> H+ + IDP + beta-D-Glucose 6-phosphate | cytosol | 2.7.1.1, 2.7.1.2 | NZ_DS480318_1_105 | -
ITP:D-fructose 6-phosphotransferase | ITP + D-Fructose -> H+ + IDP + 6-O-phosphonato-beta-D-fructofuranose | cytosol | 2.7.1.1, 2.7.1.2 | NZ_DS480318_1_105 | -
ITP:D-mannose 6-phosphotransferase | ITP + ALPHA-D-MANNOSE -> H+ + IDP + D-mannose-6-phosphate | cytosol | 2.7.1.1, 2.7.1.2 | NZ_DS480318_1_105 | -
ITP:D-mannose 6-phosphotransferase | ITP + beta-D-Mannose -> H+ + IDP + D-mannose-6-phosphate | cytosol | 2.7.1.1, 2.7.1.2 | NZ_DS480318_1_105 | -
ITP:D-glucosamine 6-phosphotransferase | ITP + beta-D-Glucosamine -> H+ + IDP + D-Glucosamine phosphate | cytosol | 2.7.1.1, 2.7.1.2 | NZ_DS480318_1_105 | -
dATP:pyruvate 2-O-phosphotransferase | H+ + Phosphoenolpyruvate + dADP -> Pyruvate + dATP | cytosol | 2.7.1.40 | NZ_DS480312_1_308 | -
dATP:D-glucose 6-phosphotransferase | D-Glucose + dATP -> H+ + D-glucose-6-phosphate + dADP | cytosol | 2.7.1.1, 2.7.1.2 | NZ_DS480318_1_105 | -
dATP:D-fructose 6-phosphotransferase | D-Fructose + dATP -> H+ + D-fructose-6-phosphate + dADP | cytosol | 2.7.1.1, 2.7.1.2 | NZ_DS480318_1_105 | -
dATP:D-mannose 6-phosphotransferase | dATP + D-Mannose -> H+ + dADP + D-mannose-6-phosphate | cytosol | 2.7.1.1, 2.7.1.2 | NZ_DS480318_1_105 | -
dATP:D-glucosamine 6-phosphotransferase | dATP + GLUM -> H+ + D-Glucosamine phosphate + dADP | cytosol | 2.7.1.1, 2.7.1.2 | NZ_DS480318_1_105 | -
dATP:D-hexose 6-phosphotransferase | dATP + D-Hexose -> dADP + D-Hexose 6-phosphate | cytosol | 2.7.1.1, 2.7.1.2 | NZ_DS480318_1_105 | -
dATP:D-hexose 6-phosphotransferase | dATP + Sorbitol -> H+ + dADP + Sorbitol 6-phosphate | cytosol | 2.7.1.1, 2.7.1.2 | NZ_DS480318_1_105 | -
dATP:D-glucose 6-phosphotransferase | dATP + ALPHA-D-GLUCOSE -> H+ + dADP + 6-O-phosphonato-alpha-D-glucopyranose | cytosol | 2.7.1.1, 2.7.1.2 | NZ_DS480318_1_105 | -
dATP:D-glucose 6-phosphotransferase | beta-D-Glucose + dATP -> H+ + dADP + beta-D-Glucose 6-phosphate | cytosol | 2.7.1.1, 2.7.1.2 | NZ_DS480318_1_105 | -
dATP:D-fructose 6-phosphotransferase | D-Fructose + dATP -> H+ + dADP + 6-O-phosphonato-beta-D-fructofuranose | cytosol | 2.7.1.1, 2.7.1.2 | NZ_DS480318_1_105 | -
dATP:D-mannose 6-phosphotransferase | dATP + ALPHA-D-MANNOSE -> H+ + dADP + D-mannose-6-phosphate | cytosol | 2.7.1.1, 2.7.1.2 | NZ_DS480318_1_105 | -
dATP:D-mannose 6-phosphotransferase | dATP + beta-D-Mannose -> H+ + dADP + D-mannose-6-phosphate | cytosol | 2.7.1.1, 2.7.1.2 | NZ_DS480318_1_105 | -
dATP:D-glucosamine 6-phosphotransferase | dATP + beta-D-Glucosamine -> H+ + D-Glucosamine phosphate + dADP | cytosol | 2.7.1.1, 2.7.1.2 | NZ_DS480318_1_105 | -
dGTP:pyruvate 2-O-phosphotransferase | H+ + Phosphoenolpyruvate + dGDP -> Pyruvate + dGTP | cytosol | 2.7.1.40 | NZ_DS480312_1_308 | -
NTP:pyruvate O2-phosphotransferase | H+ + Phosphoenolpyruvate + NDP -> Pyruvate + NTP | cytosol | 2.7.1.40 | NZ_DS480312_1_308 | -
Ethanol:NAD+ oxidoreductase | NAD + Ethanol <-> H+ + NADH + Acetaldehyde | cytosol | 1.1.1.1 | NZ_DS480324_1_122 | -
ATP:D-fructose 6-phosphotransferase | ATP + D-Fructose -> H+ + ADP + D-fructose-6-phosphate | cytosol | 2.7.1.1, 2.7.1.2 | NZ_DS480318_1_105 | -
Glycerol:NAD+ oxidoreductase | NAD + Glycerol <-> H+ + NADH + D-Glyceraldehyde | cytosol | 1.1.1.21 | NZ_DS480324_1_122 or NZ_DS480324_1_135 | -
D-Glyceraldehyde-3-phosphate:NAD+ oxidoreductase(phosphorylating) | Phosphate + NAD + Glyceraldehyde3-phosphate <-> H+ + NADH + 1,3-Bisphospho-D-glycerate | cytosol | 1.2.1.12 | NZ_DS480316_1_48 | -
ATP:3-phospho-D-glycerate 1-phosphotransferase | ATP + 3-Phosphoglycerate <-> ADP + 1,3-Bisphospho-D-glycerate | cytosol | 2.7.2.3 | NZ_DS480316_1_49 | -
3-phospho-D-glycerate 1,2-phosphomutase | H+ + 1,3-Bisphospho-D-glycerate -> DPG | cytosol | 5.4.2.11 | - | -
2,3-bisphospho-D-glycerate 2-phosphohydrolase | H2O + DPG -> Phosphate + 2 H+ + 3-Phosphoglycerate | cytosol | 5.4.2.11 | - | -
2-Phospho-D-glycerate 2,3-phosphomutase | 2-Phospho-D-glycerate <-> 3-Phosphoglycerate | cytosol | 5.4.2.12 | NZ_DS480316_1_53 | -
butanal:NAD+ oxidoreductase (CoA-acylating) | NAD + CoA + Butanal <-> H+ + NADH + Butyryl-CoA | cytosol | 1.2.1.57 | - | -
ATP:D-mannose 6-phosphotransferase | ATP + D-Mannose -> H+ + ADP + D-mannose-6-phosphate | cytosol | 2.7.1.1, 2.7.1.2 | NZ_DS480318_1_105 | -
D-Ribulose-5-phosphate 3-epimerase | D-Ribulose5-phosphate <-> D-Xylulose5-phosphate | cytosol | 5.1.3.1 | NZ_DS480319_1_47 | -
ATP:beta-D-glucose 6-phosphotransferase | beta-D-Glucose + ATP -> H+ + ADP + beta-D-Glucose 6-phosphate | cytosol | 2.7.1.1, 2.7.1.2 | NZ_DS480318_1_105 | -
ATP:D-glucosamine 6-phosphotransferase | ATP + GLUM -> H+ + ADP + D-Glucosamine phosphate | cytosol | 2.7.1.1, 2.7.1.2 | NZ_DS480318_1_105 | -
Retinol:NAD+ oxidoreductase | NAD + Retinol <-> H+ + NADH + Retinal | cytosol | 1.1.1.1 | NZ_DS480324_1_122 | -
(R)-Mevalonate:NAD+ oxidoreductase | NADH + Mevaldate -> NAD + Mevalonic acid | cytosol | 1.1.1.1 | NZ_DS480324_1_122 | -
Propane-1,3-diol:NAD+ 1-oxidoreductase | H+ + NADH + Propanal <-> NAD + Optal | cytosol | 1.1.1.1 | NZ_DS480324_1_122 | -
Phenylethylalcohol:NAD+ oxidoreductase | NAD + 2-phenylethanol <-> H+ + NADH + alpha-Tolualdehyde | cytosol | 1.1.1.1 | NZ_DS480324_1_122 | -
ATP:D-hexose 6-phosphotransferase | ATP + D-Hexose -> ADP + D-Hexose 6-phosphate | cytosol | 2.7.1.1, 2.7.1.2 | NZ_DS480318_1_105 | -
ATP:D-hexose 6-phosphotransferase | ATP + Sorbitol -> H+ + ADP + Sorbitol 6-phosphate | cytosol | 2.7.1.1, 2.7.1.2 | NZ_DS480318_1_105 | -
3-Mercaptolactate:NAD+ oxidoreductase | NAD + 3-Mercaptolactate <-> H+ + NADH + Mercaptopyruvate | cytosol | 1.1.1.27 | NZ_DS480324_1_82 | -
3-Phospho-D-erythronate hydro-lyase | 3-Phospho-D-erythronate <-> H2O + Phosphoenol-4-deoxy-3-tetrulosonate | cytosol | 4.2.1.11 | NZ_DS480316_1_55 or NZ_DS480323_1_42 | -
4-Hydroxyphenylethanol:NAD+ oxidoreductase | NAD + Tyrosol <-> H+ + NADH + 4-Hydroxyphenylacetaldehyde | cytosol | 1.1.1.1 | NZ_DS480324_1_122 | -
rxn03282 | NAD + 5beta-Cholestane-3alpha,7alpha,26-triol <-> H+ + NADH + 3alpha,7alpha-Dihydroxy-5beta-cholestan-26-al | cytosol | 1.1.1.1 | NZ_DS480324_1_122 | -
3,4-Dihydroxyphenylethyleneglycol:NAD+ oxidoreductase | NAD + 3,4-Dihydroxyphenylethyleneglycol <-> H+ + NADH + 3,4-Dihydroxymandelaldehyde | cytosol | 1.1.1.1 | NZ_DS480324_1_122 | -
3-Methylbutanol:NAD(P) oxidoreductase | NAD + Isoamyl alcohol <-> H+ + NADH + 3-Methylbutanal | cytosol | 1.1.1.1 | NZ_DS480324_1_122 | -
1-hydroxymethylnaphthalene:NAD+ oxidoreductase | NAD + 1-Naphthalenemethanol <-> H+ + NADH + 1-Naphthaldehyde | cytosol | 1.1.1.1 | NZ_DS480324_1_122 | -
(2-naphthyl)methanol:NAD+ oxidoreductase | NAD + (2-Naphthyl)methanol <-> H+ + NADH + 2-Naphthaldehyde | cytosol | 1.1.1.1 | NZ_DS480324_1_122 | -
Trichloroethanol:NAD+ oxidoreductase | H+ + NADH + Chloral hydrate -> H2O + NAD + Trichloroethanol | cytosol | 1.1.1.1 | NZ_DS480324_1_122 | -
alcophosphamide:NAD+ oxidoreductase | H+ + NADH + Aldophosphamide <-> NAD + Alcophosphamide | cytosol | 1.1.1.1 | NZ_DS480324_1_122 | -
2-phenyl-1,3-propanediol monocarbamate:NAD+ oxidoreductase | NAD + 2-Phenyl-1,3-propanediol monocarbamate <-> H+ + NADH + 3-Carbamoyl-2-phenylpropionaldehyde | cytosol | 1.1.1.1 | NZ_DS480324_1_122 | -
4-hydroxy-5-phenyltetrahydro-1,3-oxazin-2-one:NAD+ oxidoreductase | NAD + 4-Hydroxy-5-phenyltetrahydro-1,3-oxazin-2-one <-> H+ + NADH + 5-Phenyl-1,3-oxazinane-2,4-dione | cytosol | 1.1.1.1 | NZ_DS480324_1_122 | -
trans-3-Chloro-2-propene-1-ol:NAD+ oxidoreductase | NAD + trans-3-Chloro-2-propene-1-ol <-> H+ + NADH + 3-Chloroallyl aldehyde | cytosol | 1.1.1.1 | NZ_DS480324_1_122 | -
cis-3-Chloro-2-propene-1-ol:NAD+ oxidoreductase | NAD + cis-3-Chloro-2-propene-1-ol <-> H+ + NADH + cis-3-Chloroallyl aldehyde | cytosol | 1.1.1.1 | NZ_DS480324_1_122 | -
ATP:D-fructose 6-phosphotransferase | ATP + D-Fructose -> H+ + ADP + 6-O-phosphonato-beta-D-fructofuranose | cytosol | 2.7.1.1, 2.7.1.2 | NZ_DS480318_1_105 | -
ATP:D-mannose 6-phosphotransferase | ATP + ALPHA-D-MANNOSE -> H+ + ADP + D-mannose-6-phosphate | cytosol | 2.7.1.1, 2.7.1.2 | NZ_DS480318_1_105 | -
ATP:D-mannose 6-phosphotransferase | ATP + beta-D-Mannose -> H+ + ADP + D-mannose-6-phosphate | cytosol | 2.7.1.1, 2.7.1.2 | NZ_DS480318_1_105 | -
ATP:alpha-D-glucose 6-phosphotransferase | ATP + ALPHA-D-GLUCOSE -> H+ + ADP + 6-O-phosphonato-alpha-D-glucopyranose | cytosol | 2.7.1.1, 2.7.1.2 | NZ_DS480318_1_105 | -
ATP:D-glucosamine 6-phosphotransferase | ATP + beta-D-Glucosamine -> H+ + ADP + D-Glucosamine phosphate | cytosol | 2.7.1.1, 2.7.1.2 | NZ_DS480318_1_105 | -
ATP:D-fructose 6-phosphotransferase | ATP + FRUCTOSE -> H+ + ADP + 6-O-phosphonato-beta-D-fructofuranose | cytosol | 2.7.1.1, 2.7.1.2 | NZ_DS480318_1_105 | -
Ribulose Phosphate 3 Epimerase | L-ribulose-5-phosphate <-> L-Xylulose 5-phosphate | cytosol | 5.1.3.1 | NZ_DS480319_1_47 | -

Genes: NZ_DS480312_1_308, NZ_DS480313_1_23, NZ_DS480321_1_56, NZ_DS480318_1_105, NZ_DS480316_1_55, NZ_DS480323_1_42, NZ_DS480324_1_82, NZ_DS480323_1_117, NZ_DS480324_1_122, NZ_DS480325_1_51, NZ_DS480324_1_135, NZ_DS480316_1_48, NZ_DS480316_1_49, NZ_DS480316_1_53, NZ_DS480319_1_47

Subsystem: heterolactic fermentation